Nitrogen metabolism - Pasteurella multocida 36950
KEGG pathway pmp00910
Organism: Pasteurella multocida 36950 (Prokaryotes > Bacteria > other Gammaproteobacteria > Pasteurella)
Projected from a reference pathway through KEGG orthologs, so not all of it need apply to this organism.
Class: Metabolism > Energy metabolism

Dissimilatory nitrate reduction, nitrate => ammonia (module M00530, partly present)
(1) Nitrate => Nitrite. Nitrite + Acceptor + H2O <=> Nitrate + Reduced acceptor (R00798, EC 1.7.99.-). Catalysed by nitrate reductase (cytochrome): napA (Pmu_18620); nitrate reductase (cytochrome), electron transfer subunit: napB (Pmu_18650). Alternatively: 2 Ferrocytochrome + Nitrate <=> 2 Ferricytochrome + Nitrite + H2O (R03071, EC 1.9.6.1). Catalysed by nitrate reductase (cytochrome): napA.
(2) Nitrite => Ammonia. Ammonia + 2 H2O + 6 Ferricytochrome c <=> Nitrite + 6 Ferrocytochrome c + 6 H+ (R05712, EC 1.7.2.2). Catalysed by nitrite reductase (cytochrome c-552): nrfA (Pmu_13000).

Further reactions
  Ammonia => L-Glutamine. ATP + L-Glutamate + Ammonia <=> ADP + Orthophosphate + L-Glutamine (R00253, EC 6.3.1.2). Catalysed by glutamine synthetase: glnA (Pmu_22150).
  L-Glutamate <=> Ammonia. L-Glutamate + NADP+ + H2O <=> 2-Oxoglutarate + Ammonia + NADPH + H+ (R00248, EC 1.4.1.4). Catalysed by glutamate dehydrogenase (NADP+): gdhA (Pmu_12800).
  CO2 => HCO3-. HCO3- + H+ <=> CO2 + H2O (R10092, EC 4.2.1.1). Catalysed by carbonic anhydrase: Pmu_06420; carbonic anhydrase: cah (Pmu_14280).
